One subsystem of AGORA2 Lactobacillus gasseri K7, a genome-scale metabolic model of Lactobacillus gasseri K7, version 2.01: 14 reactions and 18 genes.
Reactions are grouped by the subsystem they have in other AGORA2 strains.

reaction | equation | compartment | EC | gene rule | PMID
6-phospho-beta-galactosidase | H2O + Lactose 6-phosphate <-> 6-Phospho-D-galactose + D-glucose | cytoplasm | 3.2.1.85 | - | -
6-phospho-beta-galactosidase | H2O + Lactose 6-phosphate <-> 6-Phospho-D-galactose + beta D-glucose | cytoplasm | 3.2.1.85 | LK7_RS03050 or WP_020807197.1 or LK7_RS02265 or WP_003649281.1 | -
galactose-6-phosphate isomerase | 6-Phospho-D-galactose <-> D-Tagatose 6-phosphate | cytoplasm | 5.3.1.26 | LK7_RS03000 or LK7_RS03005 | -
3-Ketolactose galactohydrolase | 3-Ketolactose + H2O <-> 3-Keto-beta-D-galactose + beta D-glucose | cytoplasm | - | LK7_RS03185 | -
Ketohexokinase (D-Tagatose) | ATP + D-tagatose -> ADP + H+ + D-Tagatose 1-phosphate | cytoplasm | - | - | -
D-Tagatose 1-Phosphate D-Glyceraldehyde-3-Phosphate-Lyase | D-Tagatose 1-phosphate <-> Dihydroxyacetone phosphate + D-Glyceraldehyde | cytoplasm | - | - | -
Tagatose-bisphosphate aldolase | D-Tagatose 1,6-biphosphate <-> Dihydroxyacetone phosphate + Glyceraldehyde 3-phosphate | cytoplasm | 4.1.2.40 | LK7_RS01275 | -
b-galactosidase | H2O + Lactose -> D-Galactose + D-glucose | cytoplasm | 3.2.1.23 | LK7_RS03185 or LK7_RS03185 | -
Galactokinase | ATP + D-Galactose -> ADP + D-galactopyranose 1-phosphate + H+ | cytoplasm | 2.7.1.6 | WP_020806695.1 or LK7_RS08420 | -
Galactose-1-Phosphate Uridylyltransferase | D-galactopyranose 1-phosphate + H+ + UTP <-> Diphosphate + UDP-D-galactose(2-) | cytoplasm | 2.7.7.10, 2.7.7.64 | WP_020806694.1 or LK7_RS07335 or LK7_RS08415 | -
UDPglucose 4-Epimerase | UDPglucose <-> UDP-D-galactose(2-) | cytoplasm | 5.1.3.2 | LK7_RS09485 or LK7_RS08430 | -
UDPglucose-Hexose-1-Phosphate Uridylyltransferase | D-galactopyranose 1-phosphate + UDPglucose <-> D-Glucose 1-phosphate + UDP-D-galactose(2-) | cytoplasm | 2.7.7.12 | - | -
UTP-Glucose-1-Phosphate Uridylyltransferase | D-Glucose 1-phosphate + H+ + UTP <-> Diphosphate + UDPglucose | cytoplasm | 2.7.7.9 | galU or LK7_RS03515 | -
1,4-Lactone hydroxyacylhydrolase | 1,4-Lactone + H2O <-> 4-Hydroxyacid + H+ | cytoplasm | - | WP_020807229.1 | -

Genes: LK7_RS03050, WP_020807197.1, LK7_RS02265, WP_003649281.1, LK7_RS03000, LK7_RS03005, WP_020806695.1, LK7_RS08420, WP_020806694.1, LK7_RS07335, LK7_RS08415, galU, LK7_RS03515, LK7_RS03185, WP_020807229.1, LK7_RS01275, LK7_RS09485, LK7_RS08430

Subsystem: Galactose metabolism